Astrocyte with PAP GSMM (SchroederLabWSU/ecMMU1868-TPS): Fatty acid oxidation (part 14 of 22)
Organism: Mus musculus
2837 reactions and 84 genes.

reaction | equation | compartment | EC | gene rule | PMID
Thioesterification of adipoyl coA for release into cytosol | Adipoyl Coenzyme A [peroxisome] + Water [peroxisome] + 0.356058 prot_G3UXJ8 [cytoplasm] -> Adipic Acid [peroxisome] + Coenzyme A [peroxisome] + Proton [peroxisome] | several | - | Acot8 | -
Transport into cytosol (diffusion) | Adipic Acid [peroxisome] -> Adipic Acid [cytoplasm] | several | - | - | -
Activation of adipic acid for formation of adipoyl carnitine | Adipic Acid + Adenosine Triphosphate + Coenzyme A + 0.915963 prot_standard -> Adipoyl Coenzyme A + Adenosine Monophosphate + Diphosphate | cytoplasm | - | - | -
Transport into cytosol (diffusion) (reversible) | Adipic Acid [cytoplasm] -> Adipic Acid [peroxisome] | several | - | - | -
Fatty Acid Beta Oxidation (C6Dc->C4Dc), Peroxisomal | Adipoyl Coenzyme A [peroxisome] + Coenzyme A [peroxisome] + Water [peroxisome] + Nicotinamide Adenine Dinucleotide [peroxisome] + Oxygen [peroxisome] + 0.0216145 prot_A2A848 [cytoplasm] + 0.0245315 prot_P51660 [cytoplasm] + 0.0135787 prot_Q8VCH0 [cytoplasm] + 0.00989228 prot_Q9R0Z4 [cytoplasm] -> Acetyl Coenzyme A [peroxisome] + Hydrogen Peroxide [peroxisome] + Proton [peroxisome] + Nicotinamide Adenine Dinucleotide - Reduced [peroxisome] + Succinyl Coenzyme A [peroxisome] | several | - | Acox1 and Ehhadh and Hsd17b4 and Acaa1b | -
Production of succinyl carnitine | L-Carnitine [peroxisome] + 8.55694 prot_Q9QZZ3 [cytoplasm] + Succinyl Coenzyme A [peroxisome] -> Succinyl Carnitine [peroxisome] + Coenzyme A [peroxisome] | several | - | Crot | -
Thioesterification of succinyl coa for release into cytosol | Water [peroxisome] + 4.90307 prot_A0A1Y7VK62 [cytoplasm] + Succinyl Coenzyme A [peroxisome] -> Coenzyme A [peroxisome] + Proton [peroxisome] + Succinate [peroxisome] | several | 3.1.2.3 | Acot4 | -
Thioesterification of succinyl coa for release into cytosol | Water [peroxisome] + 220.973 prot_G3UXJ8 [cytoplasm] + Succinyl Coenzyme A [peroxisome] -> Coenzyme A [peroxisome] + Proton [peroxisome] + Succinate [peroxisome] | several | 3.1.2.3 | Acot8 | -
Thioesterification of suberyl coa for release into cytosol | Water [peroxisome] + 0.356058 prot_G3UXJ8 [cytoplasm] + Suberyl Coenzyme A [peroxisome] -> Coenzyme A [peroxisome] + Proton [peroxisome] + Suberic Acid [peroxisome] | several | - | Acot8 | -
Transport of suberic acid into cytosol (diffusion) | Suberic Acid [peroxisome] -> Suberic Acid [cytoplasm] | several | - | - | -
Transport of suberic acid into cytosol (diffusion) (reversible) | Suberic Acid [cytoplasm] -> Suberic Acid [peroxisome] | several | - | - | -
Activation of suberic acid for formation of suberyl carnitine | Adenosine Triphosphate + Coenzyme A + 0.915963 prot_standard + Suberic Acid -> Adenosine Monophosphate + Diphosphate + Suberyl Coenzyme A | cytoplasm | - | - | -
Production of suberyl carnitine | L-Carnitine [peroxisome] + 9.24763 prot_Q9QZZ3 [cytoplasm] + Suberyl Coenzyme A [peroxisome] -> Suberyl Carnitine [peroxisome] + Coenzyme A [peroxisome] | several | - | Crot | -
Transport of suberyl carnitine into cytosol | Suberyl Carnitine [peroxisome] + 0.99028 prot_Q7TPW6 [cytoplasm] -> Suberyl Carnitine [cytoplasm] | several | - | Slc25a20 | -
Transport of suberyl carnitine into the extra cellular space | Suberyl Carnitine [cytoplasm] -> Suberyl Carnitine [extracellular] | several | - | - | -
Transport of suberyl carnitine into cytosol (reversible) | Suberyl Carnitine [cytoplasm] + 0.99028 prot_Q7TPW6 [cytoplasm] -> Suberyl Carnitine [peroxisome] | several | - | Slc25a20 | -
Production of suberyl carnitine (reversible) | Suberyl Carnitine [peroxisome] + Coenzyme A [peroxisome] + 13.859 prot_Q9QZZ3 [cytoplasm] -> L-Carnitine [peroxisome] + Suberyl Coenzyme A [peroxisome] | several | - | Crot | -
Production of sebacoyl carnitine | L-Carnitine [peroxisome] + 9.24763 prot_Q9QZZ3 [cytoplasm] + Sebacoyl Coenzyme A [peroxisome] -> Sebacoyl Carnitine [peroxisome] + Coenzyme A [peroxisome] | several | - | Crot | -
Production of sebacoyl carnitine (reversible) | Sebacoyl Carnitine [peroxisome] + Coenzyme A [peroxisome] + 13.859 prot_Q9QZZ3 [cytoplasm] -> L-Carnitine [peroxisome] + Sebacoyl Coenzyme A [peroxisome] | several | - | Crot | -
Palmitoyl-CoA:L-carnitine O-palmitoyltransferase Fatty acid metabolism EC:2.3.1.21 | L-Carnitine [peroxisome] + Palmitoyl Coenzyme A (N-C16:0 Coenzyme A) [peroxisome] + 0.0132414 prot_A2A8E7 [cytoplasm] + 0.0469575 prot_A8ASF5 [cytoplasm] -> Coenzyme A [peroxisome] + L-Palmitoylcarnitine [peroxisome] | several | 2.3.1.21 | Cpt1a and Cpt2 | -
Palmitoyl-CoA:L-carnitine O-palmitoyltransferase Fatty acid metabolism EC:2.3.1.21 (reversible) | Coenzyme A [peroxisome] + L-Palmitoylcarnitine [peroxisome] + 0.0132414 prot_A2A8E7 [cytoplasm] + 0.0469575 prot_A8ASF5 [cytoplasm] -> L-Carnitine [peroxisome] + Palmitoyl Coenzyme A (N-C16:0 Coenzyme A) [peroxisome] | several | 2.3.1.21 | Cpt1a and Cpt2 | -
Palmitoyl-CoA:L-carnitine O-palmitoyltransferase Fatty acid metabolism EC:2.3.1.21 | Arachidonoyl Coenzyme A [peroxisome] + L-Carnitine [peroxisome] + 0.0132414 prot_A2A8E7 [cytoplasm] + 0.0469575 prot_A8ASF5 [cytoplasm] -> C20:4 Carnitine [peroxisome] + Coenzyme A [peroxisome] | several | - | Cpt1a and Cpt2 | -
Acyl CoA oxidase  hexadecanoyl CoA   peroxisomal | Oxygen [peroxisome] + Palmitoyl Coenzyme A (N-C16:0 Coenzyme A) [peroxisome] + 5.60607 prot_A2A848 [cytoplasm] -> Hydrogen Peroxide [peroxisome] + Trans-Hexadec-2-Enoyl Coenzyme A [peroxisome] | several | - | Acox1 | -
(S)-3-Hydroxyhexadecanoyl Coenzyme A Hydro-Lyase | Water [peroxisome] + Trans-Hexadec-2-Enoyl Coenzyme A [peroxisome] + 0.00154275 prot_Q8BH95 [cytoplasm] + 0.00405221 prot_Q8BMS1 [cytoplasm] + 0.00157104 prot_Q9R0Z4 [cytoplasm] -> 3S-Hydroxyhexadecanoyl Coenzyme A [peroxisome] | several | - | Hadha and Ehhadh and Echs1 | -
(S)-3-Hydroxyhexadecanoyl Coenzyme A:NAD+ Oxidoreductase | 3S-Hydroxyhexadecanoyl Coenzyme A [peroxisome] + Nicotinamide Adenine Dinucleotide [peroxisome] + 0.00168931 prot_Q61425 [cytoplasm] + 0.00405221 prot_Q8BMS1 [cytoplasm] + 0.00157104 prot_Q9R0Z4 [cytoplasm] -> 3-Oxopalmitoyl Coenzyme A [peroxisome] + Proton [peroxisome] + Nicotinamide Adenine Dinucleotide - Reduced [peroxisome] | several | - | Hadha and Ehhadh and Hadh | -
Acetyl CoA acyltransferase  tetradecanoyl CoA   peroxisomal | 3-Oxopalmitoyl Coenzyme A [peroxisome] + Coenzyme A [peroxisome] + 0.0135787 prot_Q8VCH0 [cytoplasm] -> Acetyl Coenzyme A [peroxisome] + Myristoyl Coenzyme A [peroxisome] | several | 2.3.1.155, 2.3.1.16, 2.3.1.9 | Acaa1b | -
Beta oxidation of long chain fatty acid | Coenzyme A [peroxisome] + Water [peroxisome] + Nicotinamide Adenine Dinucleotide [peroxisome] + Oxygen [peroxisome] + 0.0216145 prot_A2A848 [cytoplasm] + 0.0245315 prot_P51660 [cytoplasm] + 0.0135787 prot_Q8VCH0 [cytoplasm] + 0.00989228 prot_Q9R0Z4 [cytoplasm] + Myristoyl Coenzyme A [peroxisome] -> Acetyl Coenzyme A [peroxisome] + Lauroyl Coenzyme A [peroxisome] + Hydrogen Peroxide [peroxisome] + Proton [peroxisome] + Nicotinamide Adenine Dinucleotide - Reduced [peroxisome] | several | - | Acox1 and Ehhadh and Hsd17b4 and Acaa1b | -
Acyl CoA oxidase  dodecanoyl CoA   peroxisomal | Lauroyl Coenzyme A [peroxisome] + Oxygen [peroxisome] + 0.176295 prot_A0A0J9YVH1 [cytoplasm] -> Trans-Dodec-2-Enoyl Coenzyme A [peroxisome] + Hydrogen Peroxide [peroxisome] | several | - | Acox3 | -
3 hydroxyacyl CoA dehydratase  3 hydroxydodecanoyl CoA   peroxisomal | Trans-Dodec-2-Enoyl Coenzyme A [peroxisome] + Water [peroxisome] + 0.00154275 prot_Q8BH95 [cytoplasm] + 0.00405221 prot_Q8BMS1 [cytoplasm] + 0.00157104 prot_Q9R0Z4 [cytoplasm] -> (S)-3-Hydroxydodecanoyl Coenzyme A [peroxisome] | several | 4.2.1.17, 4.2.1.74 | Hadha and Ehhadh and Echs1 | -
3 hydroxyacyl CoA dehydrogenase  3 oxodecanoyl CoA   peroxisomal | (S)-3-Hydroxydodecanoyl Coenzyme A [peroxisome] + Nicotinamide Adenine Dinucleotide [peroxisome] + 0.00168931 prot_Q61425 [cytoplasm] + 0.00405221 prot_Q8BMS1 [cytoplasm] + 0.00157104 prot_Q9R0Z4 [cytoplasm] -> 3-Oxododecanoyl Coenzyme A [peroxisome] + Proton [peroxisome] + Nicotinamide Adenine Dinucleotide - Reduced [peroxisome] | several | 1.1.1.211, 1.1.1.35 | Hadha and Ehhadh and Hadh | -
Acetyl CoA C acyltransferase  decanoyl CoA   peroxisomal | 3-Oxododecanoyl Coenzyme A [peroxisome] + Coenzyme A [peroxisome] + 0.0135787 prot_Q8VCH0 [cytoplasm] -> Acetyl Coenzyme A [peroxisome] + Decanoyl Coenzyme A (N-C10:0 Coenzyme A) [peroxisome] | several | 2.3.1.9 | Acaa1b | -
Acyl CoA oxidase  decanoyl CoA   peroxisomal | Decanoyl Coenzyme A (N-C10:0 Coenzyme A) [peroxisome] + Oxygen [peroxisome] + 1.31516 prot_A0A0J9YVH1 [cytoplasm] -> Trans-Dec-2-Enoyl Coenzyme A [peroxisome] + Hydrogen Peroxide [peroxisome] | several | - | Acox3 | -
Acyl CoA oxidase  decanoyl CoA   peroxisomal | Decanoyl Coenzyme A (N-C10:0 Coenzyme A) [peroxisome] + Oxygen [peroxisome] + 5.60607 prot_A2A848 [cytoplasm] -> Trans-Dec-2-Enoyl Coenzyme A [peroxisome] + Hydrogen Peroxide [peroxisome] | several | - | Acox1 | -
Beta oxidation of long chain fatty acid | Coenzyme A [peroxisome] + Decanoyl Coenzyme A (N-C10:0 Coenzyme A) [peroxisome] + Water [peroxisome] + Nicotinamide Adenine Dinucleotide [peroxisome] + Oxygen [peroxisome] + 0.0216145 prot_A2A848 [cytoplasm] + 0.0245315 prot_P51660 [cytoplasm] + 0.0135787 prot_Q8VCH0 [cytoplasm] + 0.00989228 prot_Q9R0Z4 [cytoplasm] -> Acetyl Coenzyme A [peroxisome] + Hydrogen Peroxide [peroxisome] + Proton [peroxisome] + Nicotinamide Adenine Dinucleotide - Reduced [peroxisome] + Octanoyl Coenzyme A (N-C8:0 Coenzyme A) [peroxisome] | several | - | Acox1 and Ehhadh and Hsd17b4 and Acaa1b | -
Fatty Acid Beta Xoidation (C12:1->C10), Peroxisomal | Coenzyme A [peroxisome] + Trans-Dodec-2-Enoyl Coenzyme A [peroxisome] + Water [peroxisome] + Nicotinamide Adenine Dinucleotide [peroxisome] + 0.0245315 prot_P51660 [cytoplasm] + 0.0135787 prot_Q8VCH0 [cytoplasm] + 0.00989228 prot_Q9R0Z4 [cytoplasm] -> Acetyl Coenzyme A [peroxisome] + Decanoyl Coenzyme A (N-C10:0 Coenzyme A) [peroxisome] + Proton [peroxisome] + Nicotinamide Adenine Dinucleotide - Reduced [peroxisome] | several | - | Ehhadh and Hsd17b4 and Acaa1b | -
Acyl CoA oxidase  dodecanoyl CoA   peroxisomal | Lauroyl Coenzyme A [peroxisome] + Oxygen [peroxisome] + 5.60607 prot_A2A848 [cytoplasm] -> Trans-Dodec-2-Enoyl Coenzyme A [peroxisome] + Hydrogen Peroxide [peroxisome] | several | - | Acox1 | -
Beta oxidation of long chain fatty acid | Coenzyme A [peroxisome] + Lauroyl Coenzyme A [peroxisome] + Water [peroxisome] + Nicotinamide Adenine Dinucleotide [peroxisome] + Oxygen [peroxisome] + 0.0216145 prot_A2A848 [cytoplasm] + 0.0245315 prot_P51660 [cytoplasm] + 0.0135787 prot_Q8VCH0 [cytoplasm] + 0.00989228 prot_Q9R0Z4 [cytoplasm] -> Acetyl Coenzyme A [peroxisome] + Decanoyl Coenzyme A (N-C10:0 Coenzyme A) [peroxisome] + Hydrogen Peroxide [peroxisome] + Proton [peroxisome] + Nicotinamide Adenine Dinucleotide - Reduced [peroxisome] | several | - | Acox1 and Ehhadh and Hsd17b4 and Acaa1b | -
Acyl-CoA Oxidase | Oxygen [peroxisome] + 0.181305 prot_A0A0J9YVH1 [cytoplasm] + Myristoyl Coenzyme A [peroxisome] -> (2E)-Tetradecenoyl Coenzyme A [peroxisome] + Hydrogen Peroxide [peroxisome] | several | - | Acox3 | -
(S)-3-Hydroxytetradecanoyl Coenzyme A Hydro-Lyase | (2E)-Tetradecenoyl Coenzyme A [peroxisome] + Water [peroxisome] + 0.00154275 prot_Q8BH95 [cytoplasm] + 0.00405221 prot_Q8BMS1 [cytoplasm] + 0.00157104 prot_Q9R0Z4 [cytoplasm] -> (S)-3-Hydroxytetradecanoyl Coenzyme A [peroxisome] | several | - | Hadha and Ehhadh and Echs1 | -
3 Hydroxyacyl CoA dehydrogenase  3 oxotetradecanoyl CoA   peroxisomal | (S)-3-Hydroxytetradecanoyl Coenzyme A [peroxisome] + Nicotinamide Adenine Dinucleotide [peroxisome] + 0.00168931 prot_Q61425 [cytoplasm] + 0.00405221 prot_Q8BMS1 [cytoplasm] + 0.00157104 prot_Q9R0Z4 [cytoplasm] -> 3-Oxotetradecanoyl Coenzyme A [peroxisome] + Proton [peroxisome] + Nicotinamide Adenine Dinucleotide - Reduced [peroxisome] | several | 1.1.1.211, 1.1.1.35 | Hadha and Ehhadh and Hadh | -
Acetyl CoA C acetyltransferase  dodecanoyl   peroxisomal | 3-Oxotetradecanoyl Coenzyme A [peroxisome] + Coenzyme A [peroxisome] + 0.0135787 prot_Q8VCH0 [cytoplasm] -> Acetyl Coenzyme A [peroxisome] + Lauroyl Coenzyme A [peroxisome] | several | 2.3.1.16, 2.3.1.9 | Acaa1b | -
Acyl-CoA Oxidase | Oxygen [peroxisome] + 5.60607 prot_A2A848 [cytoplasm] + Myristoyl Coenzyme A [peroxisome] -> (2E)-Tetradecenoyl Coenzyme A [peroxisome] + Hydrogen Peroxide [peroxisome] | several | - | Acox1 | -
Beta oxidation of long chain fatty acid | Coenzyme A [peroxisome] + Water [peroxisome] + Nicotinamide Adenine Dinucleotide [peroxisome] + Oxygen [peroxisome] + Palmitoyl Coenzyme A (N-C16:0 Coenzyme A) [peroxisome] + 0.0216145 prot_A2A848 [cytoplasm] + 0.0245315 prot_P51660 [cytoplasm] + 0.0135787 prot_Q8VCH0 [cytoplasm] + 0.00989228 prot_Q9R0Z4 [cytoplasm] -> Acetyl Coenzyme A [peroxisome] + Hydrogen Peroxide [peroxisome] + Proton [peroxisome] + Nicotinamide Adenine Dinucleotide - Reduced [peroxisome] + Myristoyl Coenzyme A [peroxisome] | several | - | Acox1 and Ehhadh and Hsd17b4 and Acaa1b | -
Beta oxidation of long chain fatty acid | 4 Coenzyme A [peroxisome] + 4 Water [peroxisome] + 4 Nicotinamide Adenine Dinucleotide [peroxisome] + 4 Oxygen [peroxisome] + Palmitoyl Coenzyme A (N-C16:0 Coenzyme A) [peroxisome] + 0.0216145 prot_A2A848 [cytoplasm] + 0.0245315 prot_P51660 [cytoplasm] + 0.0135787 prot_Q8VCH0 [cytoplasm] -> 4 Acetyl Coenzyme A [peroxisome] + 4 Hydrogen Peroxide [peroxisome] + 4 Proton [peroxisome] + 4 Nicotinamide Adenine Dinucleotide - Reduced [peroxisome] + Octanoyl Coenzyme A (N-C8:0 Coenzyme A) [peroxisome] | several | - | Acox1 and Hsd17b4 and Acaa1b | -
Beta oxidation of long chain fatty acid | 4 Coenzyme A [peroxisome] + 4 Water [peroxisome] + 4 Nicotinamide Adenine Dinucleotide [peroxisome] + 4 Oxygen [peroxisome] + Palmitoyl Coenzyme A (N-C16:0 Coenzyme A) [peroxisome] + 0.0216145 prot_A2A848 [cytoplasm] + 0.0135787 prot_Q8VCH0 [cytoplasm] + 0.00989228 prot_Q9R0Z4 [cytoplasm] -> 4 Acetyl Coenzyme A [peroxisome] + 4 Hydrogen Peroxide [peroxisome] + 4 Proton [peroxisome] + 4 Nicotinamide Adenine Dinucleotide - Reduced [peroxisome] + Octanoyl Coenzyme A (N-C8:0 Coenzyme A) [peroxisome] | several | - | Acox1 and Acaa1b and Ehhadh | -
Beta oxidation of long chain fatty acid | 4 Coenzyme A [peroxisome] + 4 Water [peroxisome] + 4 Nicotinamide Adenine Dinucleotide [peroxisome] + 4 Oxygen [peroxisome] + Palmitoyl Coenzyme A (N-C16:0 Coenzyme A) [peroxisome] + 0.0216145 prot_A2A848 [cytoplasm] + 0.0135787 prot_Q8VCH0 [cytoplasm] + 0.00989228 prot_Q9R0Z4 [cytoplasm] -> 4 Acetyl Coenzyme A [peroxisome] + 4 Hydrogen Peroxide [peroxisome] + 4 Proton [peroxisome] + 4 Nicotinamide Adenine Dinucleotide - Reduced [peroxisome] + Octanoyl Coenzyme A (N-C8:0 Coenzyme A) [peroxisome] | several | - | Acaa1b and Acox1 and Ehhadh | -
Beta oxidation of long chain fatty acid | 4 Coenzyme A [peroxisome] + 4 Water [peroxisome] + 4 Nicotinamide Adenine Dinucleotide [peroxisome] + 4 Oxygen [peroxisome] + Palmitoyl Coenzyme A (N-C16:0 Coenzyme A) [peroxisome] + 0.0216145 prot_A2A848 [cytoplasm] + 0.0245315 prot_P51660 [cytoplasm] + 0.0135787 prot_Q8VCH0 [cytoplasm] -> 4 Acetyl Coenzyme A [peroxisome] + 4 Hydrogen Peroxide [peroxisome] + 4 Proton [peroxisome] + 4 Nicotinamide Adenine Dinucleotide - Reduced [peroxisome] + Octanoyl Coenzyme A (N-C8:0 Coenzyme A) [peroxisome] | several | - | Hsd17b4 and Acaa1b and Acox1 | -
Peroxisomal acyl CoA thioesterase | Water [peroxisome] + Palmitoyl Coenzyme A (N-C16:0 Coenzyme A) [peroxisome] + 0.154952 prot_Q6P2K2 [cytoplasm] -> Coenzyme A [peroxisome] + Proton [peroxisome] + Hexadecanoate (N-C16:0) [peroxisome] | several | 3.1.2.2, 3.1.2.22 | Acot2 | -
Peroxisomal acyl CoA thioesterase | Water [peroxisome] + Palmitoyl Coenzyme A (N-C16:0 Coenzyme A) [peroxisome] + 0.0369985 prot_G3UXJ8 [cytoplasm] -> Coenzyme A [peroxisome] + Proton [peroxisome] + Hexadecanoate (N-C16:0) [peroxisome] | several | 3.1.2.2, 3.1.2.22 | Acot8 | -
Peroxisomal acyl CoA thioesterase | Water [peroxisome] + Palmitoyl Coenzyme A (N-C16:0 Coenzyme A) [peroxisome] + 0.0567167 prot_A0A1Y7VK62 [cytoplasm] -> Coenzyme A [peroxisome] + Proton [peroxisome] + Hexadecanoate (N-C16:0) [peroxisome] | several | 3.1.2.2, 3.1.2.22 | Acot4 | -
Thioesterification of sebacoylcoa for release into cytosol | Water [peroxisome] + 0.356058 prot_G3UXJ8 [cytoplasm] + Sebacoyl Coenzyme A [peroxisome] -> Coenzyme A [peroxisome] + Proton [peroxisome] + Sebacicacid [peroxisome] | several | - | Acot8 | -
Transport of sebacic acid into cytosol (diffusion) | Sebacicacid [peroxisome] -> Sebacicacid [cytoplasm] | several | - | - | -
Activation of sebacic acidd | Adenosine Triphosphate + Coenzyme A + 0.915963 prot_standard + Sebacicacid -> Adenosine Monophosphate + Diphosphate + Sebacoyl Coenzyme A | cytoplasm | - | - | -
Transport of sebacic acid into cytosol (diffusion) (reversible) | Sebacicacid [cytoplasm] -> Sebacicacid [peroxisome] | several | - | - | -
Transport into the cytosol from peroxisome (carnitine) | O-Propanoylcarnitine [peroxisome] -> O-Propanoylcarnitine [cytoplasm] | several | - | - | -
Transport into the mitochondria from cytosol (carnitine) | O-Propanoylcarnitine [cytoplasm] + 3.94283 prot_Q7TPW6 [cytoplasm] -> O-Propanoylcarnitine [mitochondrion] | several | - | Slc25a20 | -
Transport into the mitochondria from cytosol (carnitine) (reversible) | O-Propanoylcarnitine [mitochondrion] + 3.94283 prot_Q7TPW6 [cytoplasm] -> O-Propanoylcarnitine [cytoplasm] | several | - | Slc25a20 | -
4,8 dimethylnonanoyl crn transport | 4,8-Dimethylnonanoyl Carnitine [cytoplasm] -> 4,8-Dimethylnonanoyl Carnitine [mitochondrion] | several | - | - | -
4,8 dimethylnonanoyl crn transport (reversible) | 4,8-Dimethylnonanoyl Carnitine [mitochondrion] -> 4,8-Dimethylnonanoyl Carnitine [cytoplasm] | several | - | - | -
Transport of Octenoyl Carnitine into the Extra Cellular Space | Octenoyl Carnitine [cytoplasm] -> Octenoyl Carnitine [extracellular] | several | - | - | -
Transport of octanoyl carnitine into the extra cellular space | Octanoyl Carnitine [cytoplasm] -> Octanoyl Carnitine [extracellular] | several | - | - | -
Transport of adipoyl carnitine into the extra cellular fluid | Adipoyl Carnitine [cytoplasm] -> Adipoyl Carnitine [extracellular] | several | - | - | -
Transport of Hexanoyl Carnitine into the Extra Cellular Fluid | Hexanoyl Carnitine [cytoplasm] -> Hexanoyl Carnitine [extracellular] | several | - | - | -
Transport of tiglyl carnitine into the extra cellular fluid | Tiglyl Carnitine [cytoplasm] -> Tiglyl Carnitine [extracellular] | several | - | - | -
Transport of isovaleryl carnitine into the extra cellular space | Isovaleryl Carnitine [cytoplasm] -> Isovaleryl Carnitine [extracellular] | several | - | - | -
C226 transport into the mitochondria | Docosahexaenoylcarnitine [cytoplasm] -> Docosahexaenoylcarnitine [mitochondrion] | several | - | - | -
C226 transport into the mitochondria (reversible) | Docosahexaenoylcarnitine [mitochondrion] -> Docosahexaenoylcarnitine [cytoplasm] | several | - | - | -
Arachidonic acid transport into the mitochondria | C20:4 Carnitine [cytoplasm] + 0.99028 prot_Q7TPW6 [cytoplasm] -> C20:4 Carnitine [mitochondrion] | several | - | Slc25a20 | -
Arachidonic acid transport into the mitochondria (reversible) | C20:4 Carnitine [mitochondrion] + 0.99028 prot_Q7TPW6 [cytoplasm] -> C20:4 Carnitine [cytoplasm] | several | - | Slc25a20 | -
Transport of 3-Hydroxyoctadecanoyl Carnitine into Extra Cellular Space | 3-Hydroxyoctadecanoyl Carnitine [cytoplasm] -> 3-Hydroxyoctadecanoyl Carnitine [extracellular] | several | - | - | -
Transport of 3-Hydroxyoctadecadienoyl Carnitine into Extra Cellular Space | 3-Hydroxyoctadecadienoylcarnitine [cytoplasm] -> 3-Hydroxyoctadecadienoylcarnitine [extracellular] | several | - | - | -
Transport of 3-Hydroxy-Octadecenoyl Carnitine into Extra Cellular Space | 3-Hydroxy-Octadecenoyl Carnitine [cytoplasm] -> 3-Hydroxy-Octadecenoyl Carnitine [extracellular] | several | - | - | -
C180 transport into the mitochondria | 4.63563 prot_Q7TPW6 [cytoplasm] + O-Octadecanoyl-R-Carnitine [cytoplasm] -> O-Octadecanoyl-R-Carnitine [mitochondrion] | several | - | Slc25a20 | -
C180 transport into the mitochondria (reversible) | 4.63563 prot_Q7TPW6 [cytoplasm] + O-Octadecanoyl-R-Carnitine [mitochondrion] -> O-Octadecanoyl-R-Carnitine [cytoplasm] | several | - | Slc25a20 | -
Transport of 3-hydroxyhexadecanoyl carnitine into extra cellular space | 3-Hydroxyhexadecanoylcarnitine [cytoplasm] -> 3-Hydroxyhexadecanoylcarnitine [extracellular] | several | - | - | -
Transport of Hexadecanedioic Acid Mono-L-Carnitine Ester into Extra Cellular Space | Hexadecanedioic Acid Mono-L-Carnitine Ester [cytoplasm] -> Hexadecanedioic Acid Mono-L-Carnitine Ester [extracellular] | several | - | - | -
Excretion of 3-Hydroxy Trans7,10-Hexadecadienoyl Carnitine | 3-Hydroxy Trans7,10-Hexadecadienoyl Carnitine [cytoplasm] -> 3-Hydroxy Trans7,10-Hexadecadienoyl Carnitine [extracellular] | several | - | - | -
Transport of 3-Hydroxyhexadecenoyl Carnitine into Extra Cellular Space | 3-Hydroxyhexadecenoylcarnitine [cytoplasm] -> 3-Hydroxyhexadecenoylcarnitine [extracellular] | several | - | - | -
C161 transport into the mitochondria | Palmitoleoyl-Carnitine [cytoplasm] + 3.74712 prot_Q7TPW6 [cytoplasm] -> Palmitoleoyl-Carnitine [mitochondrion] | several | - | Slc25a20 | -
C161 transport into the mitochondria (reversible) | Palmitoleoyl-Carnitine [mitochondrion] + 3.74712 prot_Q7TPW6 [cytoplasm] -> Palmitoleoyl-Carnitine [cytoplasm] | several | - | Slc25a20 | -
C160 transport into the mitochondria | L-Palmitoylcarnitine [cytoplasm] + 4.5434 prot_Q7TPW6 [cytoplasm] -> L-Palmitoylcarnitine [mitochondrion] | several | - | Slc25a20 | -
C160 transport into the mitochondria (reversible) | L-Palmitoylcarnitine [mitochondrion] + 4.5434 prot_Q7TPW6 [cytoplasm] -> L-Palmitoylcarnitine [cytoplasm] | several | - | Slc25a20 | -
Transport of 3-hydroxy-tetradecanoyl carnitine into extra cellular space | 3-Hydroxy-Tetradecanoyl Carnitine [cytoplasm] -> 3-Hydroxy-Tetradecanoyl Carnitine [extracellular] | several | - | - | -
Excretion of 3-Hydroxy Trans5,8Tetradecadienoyl Carnitine | 3-Hydroxy Trans5,8Tetradecadienoyl Carnitine [cytoplasm] -> 3-Hydroxy Trans5,8Tetradecadienoyl Carnitine [extracellular] | several | - | - | -
Transport of Tetradecadienoyl Carnitine into Extra Cellular Space | Tetradecadienoyl Carnitine [cytoplasm] -> Tetradecadienoyl Carnitine [extracellular] | several | - | - | -
Excretion of 3-Hydroxy Tetradecenoyl-7-Carnitine | 3-Hydroxy Tetradecenoyl-7-Carnitine [cytoplasm] -> 3-Hydroxy Tetradecenoyl-7-Carnitine [extracellular] | several | - | - | -
Transport of Tetradecenoyl Carnitine into Extra Cellular Space | Tetradecenoyl Carnitine [cytoplasm] -> Tetradecenoyl Carnitine [extracellular] | several | - | - | -
Formation of Hexanoic Acid | Water + Hexanoyl Coenzyme A (N-C6:0Coenzyme A) + 0.915963 prot_standard -> Caproic Acid + Coenzyme A + Proton | cytoplasm | - | - | -
Formation of 5-Hydroxy-Hexanoate | Caproic Acid + Proton + Nicotinamide Adenine Dinucleotide Phosphate - Reduced + Oxygen + 0.915963 prot_standard -> 5-Hydroxyhexanoic Acid + Water + Nicotinamide Adenine Dinucleotide Phosphate | cytoplasm | - | - | -
Fatty-acid-CoA thioesterase (hexanoate) | Water + Hexanoyl Coenzyme A (N-C6:0Coenzyme A) + 0.915963 prot_standard -> Coenzyme A + Proton + Hexanoate (N-C6:0) | cytoplasm | - | - | -
Fatty-acid-CoA thioesterase (hexanoate) (reversible) | Coenzyme A + Proton + Hexanoate (N-C6:0) + 0.915963 prot_standard -> Water + Hexanoyl Coenzyme A (N-C6:0Coenzyme A) | cytoplasm | - | - | -
Acyl-Coenzyme A Hydrolase, Mitochondrial | Water [mitochondrion] + Hexanoyl Coenzyme A (N-C6:0Coenzyme A) [mitochondrion] + 0.915963 prot_standard [cytoplasm] -> Coenzyme A [mitochondrion] + Proton [mitochondrion] + Hexanoate (N-C6:0) [mitochondrion] | several | - | - | -
Acyl-CoA Oxidase | Hexanoyl Coenzyme A (N-C6:0Coenzyme A) [mitochondrion] + 0.285268 prot_A0A0J9YVH1 [cytoplasm] + Ubiquinone-10 [mitochondrion] -> Trans-Hex-2-Enoyl Coenzyme A [mitochondrion] + Ubiquinol-10 [mitochondrion] | several | - | Acox3 | -
Acyl-CoA Oxidase | Hexanoyl Coenzyme A (N-C6:0Coenzyme A) [mitochondrion] + 5.60607 prot_A2A848 [cytoplasm] + Ubiquinone-10 [mitochondrion] -> Trans-Hex-2-Enoyl Coenzyme A [mitochondrion] + Ubiquinol-10 [mitochondrion] | several | - | Acox1 | -
Hexanoyl Coenzyme A:Acetyl Coenzyme A C-Acyltransferase | 3-Oxo-Octanoyl Coenzyme A [mitochondrion] + Coenzyme A [mitochondrion] + 0.00138272 prot_A0A0G2JER1 [cytoplasm] + 0.0135787 prot_Q8VCH0 [cytoplasm] -> Acetyl Coenzyme A [mitochondrion] + Hexanoyl Coenzyme A (N-C6:0Coenzyme A) [mitochondrion] | several | - | Hadhb and Acaa1b | -
Trans-2-enoyl-CoA reductase (NADPH) (C10:0) (reversible) | Decanoyl Coenzyme A (N-C10:0 Coenzyme A) [mitochondrion] + Nicotinamide Adenine Dinucleotide Phosphate [mitochondrion] + 0.821066 prot_D6RHN4 [cytoplasm] -> Trans-Dec-2-Enoyl Coenzyme A [mitochondrion] + Proton [mitochondrion] + Nicotinamide Adenine Dinucleotide Phosphate - Reduced [mitochondrion] | several | 1.3.1.8 | Pecr | -
Trans-2-enoyl-CoA reductase (NADPH) (C10:0) (reversible) | Decanoyl Coenzyme A (N-C10:0 Coenzyme A) [mitochondrion] + Nicotinamide Adenine Dinucleotide Phosphate [mitochondrion] + 0.77893 prot_A2A845 [cytoplasm] -> Trans-Dec-2-Enoyl Coenzyme A [mitochondrion] + Proton [mitochondrion] + Nicotinamide Adenine Dinucleotide Phosphate - Reduced [mitochondrion] | several | 1.3.1.8 | Mecr | -
Beta oxidation of long chain fatty acid | Coenzyme A [mitochondrion] + Decanoyl Coenzyme A (N-C10:0 Coenzyme A) [mitochondrion] + Flavin Adenine Dinucleotide Oxidized [mitochondrion] + Water [mitochondrion] + Nicotinamide Adenine Dinucleotide [mitochondrion] + 0.00205032 prot_Q3UKH3 [cytoplasm] + 0.00168931 prot_Q61425 [cytoplasm] + 0.00154275 prot_Q8BH95 [cytoplasm] + 0.000954601 prot_Q8BJT5 [cytoplasm] -> Acetyl Coenzyme A [mitochondrion] + Flavin Adenine Dinucleotide Reduced [mitochondrion] + Proton [mitochondrion] + Nicotinamide Adenine Dinucleotide - Reduced [mitochondrion] + Octanoyl Coenzyme A (N-C8:0 Coenzyme A) [mitochondrion] | several | - | Acadm and Echs1 and Hadh and Acaa2 | -
Fatty Acid Beta Oxidation (C10->Ohc10), Mitochondrial | Decanoyl Coenzyme A (N-C10:0 Coenzyme A) [mitochondrion] + Flavin Adenine Dinucleotide Oxidized [mitochondrion] + Water [mitochondrion] + 0.00154275 prot_Q8BH95 [cytoplasm] + 0.000954601 prot_Q8BJT5 [cytoplasm] -> (S)-3-Hydroxydecanoyl Coenzyme A [mitochondrion] + Flavin Adenine Dinucleotide Reduced [mitochondrion] | several | - | Acadm and Echs1 | -
Acyl-CoA Oxidase | Decanoyl Coenzyme A (N-C10:0 Coenzyme A) [mitochondrion] + 0.285268 prot_A0A0J9YVH1 [cytoplasm] + Ubiquinone-10 [mitochondrion] -> Trans-Dec-2-Enoyl Coenzyme A [mitochondrion] + Ubiquinol-10 [mitochondrion] | several | - | Acox3 | -
Acyl-CoA Oxidase | Decanoyl Coenzyme A (N-C10:0 Coenzyme A) [mitochondrion] + 5.60607 prot_A2A848 [cytoplasm] + Ubiquinone-10 [mitochondrion] -> Trans-Dec-2-Enoyl Coenzyme A [mitochondrion] + Ubiquinol-10 [mitochondrion] | several | - | Acox1 | -
Transport of 3-hydroxydodecanoyl carnitine into extra cellular space | 3-Hydroxydodecanoylcarnitine [cytoplasm] -> 3-Hydroxydodecanoylcarnitine [extracellular] | several | - | - | -
Transport of Dodecenoyl Carnitine into Extra Cellular Space | Dodecenoyl Carnitine [cytoplasm] -> Dodecenoyl Carnitine [extracellular] | several | - | - | -
Transport of Lauroyl Carnitine into Extra Cellular Space | Lauroyl Carnitine [cytoplasm] -> Lauroyl Carnitine [extracellular] | several | - | - | -
Transport of butyryl carnitine into the extra cellular space | Butyryl Carnitine [cytoplasm] -> Butyryl Carnitine [extracellular] | several | - | - | -
Beta oxidation of long chain fatty acid | Cervonyl Coenzyme A [mitochondrion] + Coenzyme A [mitochondrion] + Water [mitochondrion] + Nicotinamide Adenine Dinucleotide [mitochondrion] + 6.20737 prot_Q8BJT5 [cytoplasm] -> Acetyl Coenzyme A [mitochondrion] + Proton [mitochondrion] + Nicotinamide Adenine Dinucleotide - Reduced [mitochondrion] + Eicosa-5,8,11,14,17-All-Cis-Pentaenoyl Coenzyme A [mitochondrion] | several | - | Acadm | -
Fatty Acid Beta Oxidation (C22:6->C22:7), Mitochondrial | Cervonyl Coenzyme A [mitochondrion] + Flavin Adenine Dinucleotide Oxidized [mitochondrion] + 1.85491 prot_B1AR28 [cytoplasm] -> 2,4,7,10,13,16,19-Docosaheptenoyl Coenzyme A [mitochondrion] + Flavin Adenine Dinucleotide Reduced [mitochondrion] | several | - | Acadvl | -
Fatty Acid Beta Oxidation (C22:7->C22:6), Mitochondrial | 2,4,7,10,13,16,19-Docosaheptenoyl Coenzyme A [mitochondrion] + Proton [mitochondrion] + Nicotinamide Adenine Dinucleotide Phosphate - Reduced [mitochondrion] + 3.09874 prot_Q4FJK0 [cytoplasm] -> 3,7,10,13,16,19-Docosahexenoyl Coenzyme A [mitochondrion] + Nicotinamide Adenine Dinucleotide Phosphate [mitochondrion] | several | - | Decr1 | -
Isomerization (C22:6), Mitochondrial | 3,7,10,13,16,19-Docosahexenoyl Coenzyme A [mitochondrion] + 0.014322 prot_A0A3Q4EC00 [cytoplasm] -> 2,7,10,13,16,19-Docosahexenoyl Coenzyme A [mitochondrion] | several | - | Eci1 | -
Fatty Acid Beta Oxidation (C22:6->C20:5), Mitochondrial | 2,7,10,13,16,19-Docosahexenoyl Coenzyme A [mitochondrion] + Coenzyme A [mitochondrion] + Water [mitochondrion] + Nicotinamide Adenine Dinucleotide [mitochondrion] + 0.000219595 prot_A0A0G2JER1 [cytoplasm] + 0.00336015 prot_B1AR28 [cytoplasm] + 0.00405221 prot_Q8BMS1 [cytoplasm] -> 5,8,11,14,17-Eicosapentenoyl Coenzyme A [mitochondrion] + Acetyl Coenzyme A [mitochondrion] + Proton [mitochondrion] + Nicotinamide Adenine Dinucleotide - Reduced [mitochondrion] | several | - | Acadvl and Hadha and Hadhb | -
Hydrolysis of 5, 8, 11, 14, 17-Eicosapentenoylcoa to 5, 8, 11, 14, 17-Eicosapentenoic Acid | 5,8,11,14,17-Eicosapentenoyl Coenzyme A [mitochondrion] + Water [mitochondrion] + 0.154952 prot_Q6P2K2 [cytoplasm] -> 5,8,11,14,17-Eicosapentenoic Acid [mitochondrion] + Coenzyme A [mitochondrion] + Proton [mitochondrion] | several | - | Acot2 | -
Hydrolysis of 5, 8, 11, 14, 17-Eicosapentenoylcoa to 5, 8, 11, 14, 17-Eicosapentenoic Acid | 5,8,11,14,17-Eicosapentenoyl Coenzyme A [mitochondrion] + Water [mitochondrion] + 0.0101073 prot_G8DXH6 [cytoplasm] -> 5,8,11,14,17-Eicosapentenoic Acid [mitochondrion] + Coenzyme A [mitochondrion] + Proton [mitochondrion] | several | - | Acot7 | -
Hydrolysis of 5, 8, 11, 14, 17-Eicosapentenoylcoa to 5, 8, 11, 14, 17-Eicosapentenoic Acid | 5,8,11,14,17-Eicosapentenoyl Coenzyme A [mitochondrion] + Water [mitochondrion] + 0.0369985 prot_G3UXJ8 [cytoplasm] -> 5,8,11,14,17-Eicosapentenoic Acid [mitochondrion] + Coenzyme A [mitochondrion] + Proton [mitochondrion] | several | - | Acot8 | -
Hydrolysis of 5, 8, 11, 14, 17-Eicosapentenoylcoa to 5, 8, 11, 14, 17-Eicosapentenoic Acid | 5,8,11,14,17-Eicosapentenoyl Coenzyme A [mitochondrion] + Water [mitochondrion] + 0.047393 prot_Q4VA32 [cytoplasm] -> 5,8,11,14,17-Eicosapentenoic Acid [mitochondrion] + Coenzyme A [mitochondrion] + Proton [mitochondrion] | several | - | Acot13 | -
Fatty Acid Beta Oxidation (C20:5->C18:5), Mitochondrial | 5,8,11,14,17-Eicosapentenoyl Coenzyme A [mitochondrion] + Coenzyme A [mitochondrion] + Flavin Adenine Dinucleotide Oxidized [mitochondrion] + Water [mitochondrion] + Nicotinamide Adenine Dinucleotide [mitochondrion] + 0.000219595 prot_A0A0G2JER1 [cytoplasm] + 0.00336015 prot_B1AR28 [cytoplasm] + 0.00405221 prot_Q8BMS1 [cytoplasm] -> 3,6,9,12,15-Octadecapentenoyl Coenzyme A [mitochondrion] + Acetyl Coenzyme A [mitochondrion] + Flavin Adenine Dinucleotide Reduced [mitochondrion] + Proton [mitochondrion] + Nicotinamide Adenine Dinucleotide - Reduced [mitochondrion] | several | - | Acadvl and Hadha and Hadhb | -
Isomerization (C18:5), Mitochondrial | 3,6,9,12,15-Octadecapentenoyl Coenzyme A [mitochondrion] + 0.014322 prot_A0A3Q4EC00 [cytoplasm] -> 2,6,9,12,15-Octadecapentenoyl Coenzyme A [mitochondrion] | several | - | Eci1 | -
Fatty Acid Beta Oxidation (C18:5->C16:4), Mitochondrial | 2,6,9,12,15-Octadecapentenoyl Coenzyme A [mitochondrion] + Coenzyme A [mitochondrion] + Water [mitochondrion] + Nicotinamide Adenine Dinucleotide [mitochondrion] + 0.000219595 prot_A0A0G2JER1 [cytoplasm] + 0.00336015 prot_B1AR28 [cytoplasm] + 0.00405221 prot_Q8BMS1 [cytoplasm] -> 4,7,10,13-Hexadecatetraenoyl Coenzyme A [mitochondrion] + Acetyl Coenzyme A [mitochondrion] + Proton [mitochondrion] + Nicotinamide Adenine Dinucleotide - Reduced [mitochondrion] | several | - | Acadvl and Hadha and Hadhb | -
Beta oxidation of long chain fatty acid | Cervonyl Coenzyme A [mitochondrion] + 10 Coenzyme A [mitochondrion] + 4 Flavin Adenine Dinucleotide Oxidized [mitochondrion] + 10 Water [mitochondrion] + 10 Nicotinamide Adenine Dinucleotide [mitochondrion] + 516.832 prot_Q07417 [cytoplasm] -> 11 Acetyl Coenzyme A [mitochondrion] + 4 Flavin Adenine Dinucleotide Reduced [mitochondrion] + 10 Proton [mitochondrion] + 10 Nicotinamide Adenine Dinucleotide - Reduced [mitochondrion] | several | - | Acads | -
Beta oxidation of long chain fatty acid | Cervonyl Coenzyme A [mitochondrion] + 10 Coenzyme A [mitochondrion] + 4 Flavin Adenine Dinucleotide Oxidized [mitochondrion] + 10 Water [mitochondrion] + 10 Nicotinamide Adenine Dinucleotide [mitochondrion] + 6.20737 prot_Q8BJT5 [cytoplasm] -> 11 Acetyl Coenzyme A [mitochondrion] + 4 Flavin Adenine Dinucleotide Reduced [mitochondrion] + 10 Proton [mitochondrion] + 10 Nicotinamide Adenine Dinucleotide - Reduced [mitochondrion] | several | - | Acadm | -
Beta oxidation  fatty acid | 5 Coenzyme A [mitochondrion] + 4 Flavin Adenine Dinucleotide Oxidized [mitochondrion] + 5 Water [mitochondrion] + 5 Nicotinamide Adenine Dinucleotide [mitochondrion] + Octadecenoyl Coenzyme A (N-C18:1 Coenzyme A) [mitochondrion] + 47.3706 prot_Q8BJT5 [cytoplasm] -> 5 Acetyl Coenzyme A [mitochondrion] + 4 Flavin Adenine Dinucleotide Reduced [mitochondrion] + 5 Proton [mitochondrion] + 5 Nicotinamide Adenine Dinucleotide - Reduced [mitochondrion] + Octanoyl Coenzyme A (N-C8:0 Coenzyme A) [mitochondrion] | several | - | Acadm | -
Beta oxidation  fatty acid | 5 Coenzyme A [mitochondrion] + 4 Flavin Adenine Dinucleotide Oxidized [mitochondrion] + 5 Water [mitochondrion] + 5 Nicotinamide Adenine Dinucleotide [mitochondrion] + Octadecenoyl Coenzyme A (N-C18:1 Coenzyme A) [mitochondrion] + 516.832 prot_Q07417 [cytoplasm] -> 5 Acetyl Coenzyme A [mitochondrion] + 4 Flavin Adenine Dinucleotide Reduced [mitochondrion] + 5 Proton [mitochondrion] + 5 Nicotinamide Adenine Dinucleotide - Reduced [mitochondrion] + Octanoyl Coenzyme A (N-C8:0 Coenzyme A) [mitochondrion] | several | - | Acads | -
Long-Chain-Acyl Coenzyme A Dehydrogenase | Flavin Adenine Dinucleotide Oxidized [mitochondrion] + Octadecenoyl Coenzyme A (N-C18:1 Coenzyme A) [mitochondrion] + 71.26 prot_A0A0R4J083 [cytoplasm] -> Trans,Cis-Octadeca-2,9-Dienoyl Coenzyme A [mitochondrion] + Flavin Adenine Dinucleotide Reduced [mitochondrion] | several | - | Acadl | -
Long-Chain-Acyl Coenzyme A Dehydrogenase | Trans,Cis-Octadeca-2,9-Dienoyl Coenzyme A [mitochondrion] + Water [mitochondrion] + 0.00154275 prot_Q8BH95 [cytoplasm] + 0.00405221 prot_Q8BMS1 [cytoplasm] + 0.00157104 prot_Q9R0Z4 [cytoplasm] -> (S)-3-Hydroxyoleyleoyl Coenzyme A [mitochondrion] | several | - | Hadha and Ehhadh and Echs1 | -
Long-Chain-Acyl Coenzyme A Dehydrogenase | (S)-3-Hydroxyoleyleoyl Coenzyme A [mitochondrion] + Nicotinamide Adenine Dinucleotide [mitochondrion] + 0.122131 prot_A2AFQ2 [cytoplasm] + 0.342117 prot_P51660 [cytoplasm] + 0.137958 prot_Q9R0Z4 [cytoplasm] -> 3-Oxooleoyl Coenzyme A [mitochondrion] + Proton [mitochondrion] + Nicotinamide Adenine Dinucleotide - Reduced [mitochondrion] | several | - | Hsd17b10 and Ehhadh and Hsd17b4 | -
Acetyl Coenzyme A C-Acyltransferase | 3-Oxooleoyl Coenzyme A [mitochondrion] + Coenzyme A [mitochondrion] + 0.00405221 prot_Q8BMS1 [cytoplasm] -> 7Z-Hexadecenoyl Coenzyme A [mitochondrion] + Acetyl Coenzyme A [mitochondrion] | several | - | Hadha | -
Medium-Chain Acyl Coenzyme A Dehydrogenase | 7Z-Hexadecenoyl Coenzyme A [mitochondrion] + Flavin Adenine Dinucleotide Oxidized [mitochondrion] + 101.989 prot_B1AR28 [cytoplasm] -> Trans,Cis-Hexadeca-2,7-Dienoyl Coenzyme A [mitochondrion] + Flavin Adenine Dinucleotide Reduced [mitochondrion] | several | - | Acadvl | -
Enoyl Coenzyme A Hydratase | Trans,Cis-Hexadeca-2,7-Dienoyl Coenzyme A [mitochondrion] + Water [mitochondrion] + 0.00405221 prot_Q8BMS1 [cytoplasm] -> (S)-3-Hydroxy-7-Hexadecenoyl Coenzyme A [mitochondrion] | several | - | Hadha | -
3-Hydroxyacyl Coenzyme A Dehydrogenase | (S)-3-Hydroxy-7-Hexadecenoyl Coenzyme A [mitochondrion] + Nicotinamide Adenine Dinucleotide [mitochondrion] + 1.87659 prot_A2AFQ2 [cytoplasm] -> 3-Oxo-7-Hexadecenoyl Coenzyme A [mitochondrion] + Proton [mitochondrion] + Nicotinamide Adenine Dinucleotide - Reduced [mitochondrion] | several | - | Hsd17b10 | -
Acetyl Coenzyme A C-Acyltransferase | 3-Oxo-7-Hexadecenoyl Coenzyme A [mitochondrion] + Coenzyme A [mitochondrion] + 0.00405221 prot_Q8BMS1 [cytoplasm] -> 5Z-Tetradecenoyl Coenzyme A [mitochondrion] + Acetyl Coenzyme A [mitochondrion] | several | - | Hadha | -